One subsystem of SRR9274767.asm1 (Gibbons-Lab/2021_microbiome_course_data), a genome-scale metabolic model of an organism or community that the file does not name: 3 reactions and 3 genes.
The model file names no subsystems; reactions are grouped by the subsystem or pathway that their identifiers have in BiGG, VMH, KEGG or MetaCyc, so a group may be only a fragment of its pathway.

reaction | equation | compartment | EC | gene rule | PMID
L-aspartate oxidase | L-Aspartate + NAD+ → 2 H+ + Iminoaspartate + NADH | cytosol | 1.4.1.21 | k141_1639_20 or k141_2795_3 | -
L-aspartate oxidase | L-Aspartate + NADP+ → 2 H+ + Iminoaspartate + NADPH | cytosol | 1.4.1.21 | k141_1639_20 or k141_2795_3 | -
NAPRTase (rev) | H+ + Nicotinate + 5-Phospho-alpha-D-ribose 1-diphosphate ⇌ Nicotinate D-ribonucleotide + Diphosphate | cytosol | 2.4.2.11 | k141_883_2 | -

Genes: k141_1639_20, k141_2795_3, k141_883_2

Subsystem: Nicotinate and nicotinamide metabolism